C_beijerinckii_13821 (DriesClose/Validation-PaRMMoSaHN): L-glutamate degradation II
Organism: an organism or community that the file does not name
8 reactions and 7 genes.

- 2-Oxoglutarate + L-Aspartate <=> L-Glutamate + Oxaloacetate in the cytosol. L-Aspartate:2-oxoglutarate aminotransferase (EC 2.6.1.1), encoded by EGBHEG_00200 or EGBHEG_09735 or EGBHEG_10665.
- 2-Oxoglutarate + L-Phenylalanine <=> L-Glutamate + Phenylpyruvate in the cytosol. L-Phenylalanine:2-oxoglutarate aminotransferase (EC 2.6.1.1, 2.6.1.57, 2.6.1.27), encoded by EGBHEG_00200 or EGBHEG_09735 or EGBHEG_10665.
- 2-Oxoglutarate + L-Tyrosine <=> L-Glutamate + p-hydroxyphenylpyruvate in the cytosol. L-Tyrosine:2-oxoglutarate aminotransferase (EC 2.6.1.1), encoded by EGBHEG_00200 or EGBHEG_09735 or EGBHEG_10665.
- 2-Oxoglutarate + L-Cysteine <=> L-Glutamate + Mercaptopyruvate in the cytosol. L-Cysteine:2-oxoglutarate aminotransferase (EC 2.6.1.1), encoded by EGBHEG_00200 or EGBHEG_09735 or EGBHEG_10665 or EGBHEG_26590.
- 2-Oxoglutarate + L-Cysteate <=> L-Glutamate + 3-Sulfopyruvate in the cytosol. L-Cysteate:2-oxoglutarate aminotransferase (EC 2.6.1.1), encoded by EGBHEG_00200 or EGBHEG_09735 or EGBHEG_10665.
- 2-Oxoglutarate + 3-Sulfinoalanine <=> L-Glutamate + 3-Sulfinopyruvate in the cytosol. 3-Sulfino-L-alanine:2-oxoglutarate aminotransferase (EC 2.6.1.1), encoded by EGBHEG_00200 or EGBHEG_09735 or EGBHEG_10665.
- 2-Oxoglutarate + (2S,4R)-2-amino-4-hydroxypentanedioate <=> L-Glutamate + (2R)-2-hydroxy-4-oxopentanedioate in the cytosol. L-erythro-4-Hydroxyglutamate:2-oxoglutarate aminotransferase (EC 2.6.1.1), encoded by EGBHEG_00200 or EGBHEG_09735 or EGBHEG_10665.
- L-Aspartate => NH3 + Fumarate in the cytosol. L-Aspartate ammonia-lyase (EC 4.3.1.1), encoded by EGBHEG_02865 or EGBHEG_15415 or EGBHEG_15620.